Alcanivorax-pacificus (paromita98/RECONSTRUCTION-OF-GENOME-SCALE-METABOLIC-MODEL): oleate biosynthesis I (plants)
Organism: Isoalcanivorax pacificus
39 reactions and 2 genes.

1. Butanoate:CoA ligase (AMP-forming), EC 6.2.1.3
   ATP + CoA + Butyrate => PPi + H+ + AMP + Butyryl-CoA  (cytosol)

2. Palmitate:CoA ligase (AMP-forming), EC 6.2.1.3
   ATP + CoA + Palmitate => PPi + H+ + AMP + Palmitoyl-CoA  (cytosol)

3. FACOAL140(ISO), EC 6.2.1.3
   ATP + CoA + fa1 => PPi + AMP + fa1coa  (cytosol)

4. FACOAL150(anteiso), EC 6.2.1.3
   ATP + CoA + fa4 => PPi + AMP + fa4coa  (cytosol)

5. FACOAL150(ISO), EC 6.2.1.3
   ATP + CoA + fa3 => PPi + AMP + fa3coa  (cytosol)

6. FACOAL160(ISO), EC 6.2.1.3
   ATP + CoA + fa6 => PPi + AMP + fa6coa  (cytosol)

7. FACOAL170(anteiso), EC 6.2.1.3
   ATP + CoA + fa12 => PPi + AMP + fa12coa  (cytosol)

8. FACOAL170(ISO), EC 6.2.1.3
   ATP + CoA + fa11 => PPi + AMP + fa11coa  (cytosol)

9. Dodecanoyl-[acyl-carrier-protein] hydrolase, EC 3.1.2.21
   H2O + Dodecanoyl-ACP => H+ + ACP + ddca  (cytosol)
   Genes: NZ_CP004387_1_391663_389438 or NZ_CP004387_1_515830_513470

10. acyl-coenzyme A ligase, EC 6.2.1.3
   ATP + CoA + ddca => PPi + H+ + AMP + Lauroyl-CoA  (cytosol)

11. fatty-acyl-ACP hydrolase, EC 3.1.2.14
   H2O + Decanoyl-ACP => H+ + ACP + Decanoate  (cytosol)

12. fatty-acid--CoA ligase (decanoate), peroxisomal, EC 6.2.1.3
   ATP + CoA + Decanoate => PPi + H+ + AMP + Decanoyl-CoA  (cytosol)

13. fatty-acyl-ACP hydrolase, EC 3.1.2.14
   H2O + Myristoyl-ACP => H+ + ACP + Myristic acid  (cytosol)

14. acyl-coenzyme A ligase, EC 6.2.1.3
   ATP + CoA + Myristic acid => PPi + H+ + AMP + Myristoyl-CoA  (cytosol)

15. fatty-acyl-ACP hydrolase, EC 3.1.2.14
   H2O + Octanoyl-ACP => H+ + ACP + octanoate  (cytosol)

16. octanoyl-CoA ligase, EC 6.2.1.3
   ATP + CoA + octanoate => PPi + H+ + AMP + Octanoyl-CoA  (cytosol)

17. fatty-acid-CoA ligase (decanoate transport via vectoral Co-A coupling), EC 6.2.1.3
   ATP [cytosol] + CoA [cytosol] + H+ [extracellular space] + Decanoate [extracellular space] => PPi [cytosol] + 2 H+ [cytosol] + AMP [cytosol] + Decanoyl-CoA [cytosol]

18. fatty-acid-CoA ligase (dodecanoate transport via vectoral Co-A coupling), EC 6.2.1.3
   ATP [cytosol] + CoA [cytosol] + H+ [extracellular space] + ddca [extracellular space] => PPi [cytosol] + 2 H+ [cytosol] + AMP [cytosol] + Lauroyl-CoA [cytosol]

19. fatty-acid-CoA ligase (tetradecanoate transport via vectoral Co-A coupling), EC 6.2.1.3
   ATP [cytosol] + CoA [cytosol] + H+ [extracellular space] + Myristic acid [extracellular space] => PPi [cytosol] + 2 H+ [cytosol] + AMP [cytosol] + Myristoyl-CoA [cytosol]

20. fatty-acid-CoA ligase (tetradecenoate transport via vectoral Co-A coupling), EC 6.2.1.3
   ATP [cytosol] + CoA [cytosol] + H+ [extracellular space] + tetradecenoate [extracellular space] => PPi [cytosol] + H+ [cytosol] + AMP [cytosol] + Tetradecenoyl-CoA [cytosol]

21. fatty-acid-CoA ligase (hexadecanoate transport via vectoral Co-A coupling), EC 6.2.1.3
   ATP [cytosol] + CoA [cytosol] + H+ [extracellular space] + Palmitate [extracellular space] => PPi [cytosol] + 2 H+ [cytosol] + AMP [cytosol] + Palmitoyl-CoA [cytosol]

22. fatty-acid-CoA ligase (hexadecenoate transport via vectoral Co-A coupling), EC 6.2.1.3
   ATP [cytosol] + CoA [cytosol] + H+ [extracellular space] + hexadecenoate [extracellular space] => PPi [cytosol] + H+ [cytosol] + AMP [cytosol] + Hexadecenoyl-CoA [cytosol]

23. fatty-acid-CoA ligase (octadecanoate transport via vectoral Co-A coupling), EC 6.2.1.3
   ATP [cytosol] + CoA [cytosol] + H+ [extracellular space] + ocdca [extracellular space] => PPi [cytosol] + 2 H+ [cytosol] + AMP [cytosol] + strcoa [cytosol]

24. fatty-acid-CoA ligase (octadecenoate transport via vectoral Co-A coupling), EC 6.2.1.3
   ATP [cytosol] + CoA [cytosol] + H+ [extracellular space] + octadecenoate [extracellular space] => PPi [cytosol] + H+ [cytosol] + AMP [cytosol] + Octadecenoyl-CoA [cytosol]

25. fatty-acid-CoA ligase (hexanoate transport via vectoral Co-A coupling), EC 6.2.1.3
   ATP [cytosol] + CoA [cytosol] + H+ [extracellular space] + Hexanoate [extracellular space] => PPi [cytosol] + 2 H+ [cytosol] + AMP [cytosol] + Hexanoyl-CoA [cytosol]

26. fatty-acid-CoA ligase (octanoate transport via vectoral Co-A coupling), EC 6.2.1.3
   ATP [cytosol] + CoA [cytosol] + H+ [extracellular space] + octanoate [extracellular space] => PPi [cytosol] + 2 H+ [cytosol] + AMP [cytosol] + Octanoyl-CoA [cytosol]

27. fatty-acid--CoA ligase (octadecynoate), EC 6.2.1.3
   ATP + CoA + octadecynoate => PPi + AMP + Octadecynoyl-CoA  (cytosol)

28. fatty-acyl-ACP hydrolase, EC 3.1.2.14
   H2O + Octadecanoyl-ACP => H+ + ACP + ocdca  (cytosol)

29. acyl-coenzyme A ligase, EC 6.2.1.3
   ATP + CoA + ocdca => PPi + H+ + AMP + strcoa  (cytosol)

30. fatty-acid--CoA ligase (Iso-C16:1), EC 6.2.1.3
   ATP + CoA + Fatty acid (Iso-C16:1) <=> PPi + H+ + AMP + Iso-C16:1 CoA  (cytosol)

31. fatty-acid--CoA ligase (anteiso-C17:1), EC 6.2.1.3
   ATP + CoA + Fatty acid (Anteiso-C17:1) <=> PPi + H+ + AMP + Anteiso-C17:1 CoA  (cytosol)

32. fatty-acid--CoA ligase (Iso-C17:1), EC 6.2.1.3
   ATP + CoA + Fatty acid (Iso-C17:1) <=> PPi + H+ + AMP + Iso-C17:1 CoA  (cytosol)

33. fatty-acid--CoA ligase (Iso-C14:0), EC 6.2.1.3
   ATP + CoA + fa1 => PPi + AMP + Iso-C14:0 CoA  (cytosol)

34. fatty-acid--CoA ligase (anteiso-C15:0), EC 6.2.1.3
   ATP + CoA + fa4 => PPi + AMP + Anteiso-C15:0 CoA  (cytosol)

35. fatty-acid--CoA ligase (Iso-C15:0), EC 6.2.1.3
   ATP + CoA + fa3 => PPi + AMP + Iso-C15:0 CoA  (cytosol)

36. fatty-acid--CoA ligase (Iso-C16:0), EC 6.2.1.3
   ATP + CoA + fa6 => PPi + AMP + Iso-C16:0 CoA  (cytosol)

37. fatty-acid--CoA ligase (Iso-C17:0), EC 6.2.1.3
   ATP + CoA + fa11 => PPi + AMP + Iso-C17:0 CoA  (cytosol)

38. acyl coa transferase (c18:1(c9)), EC 6.2.1.3
   ATP + CoA + Oleate => PPi + H+ + AMP + cis-octadec-9-enoyl-coa  (cytosol)

39. RXN-9548, EC 3.1.2.14
   H2O + Stearoyl-[acyl-carrier protein] => H+ + ACP + ocdca  (cytosol)

Genes: NZ_CP004387_1_391663_389438, NZ_CP004387_1_515830_513470